NM10 (wtscott31/megasphaera-mjr8396c-gem): PWY-8425
Organism: an organism or community that the file does not name
25 reactions and 4 genes.

reaction | equation | compartment | EC | gene rule | PMID
rxn00598_c0: Succinyl-CoA:acetyl-CoA C-acyltransferase | CoA + 3-Oxoadipyl-CoA → Acetyl-CoA + Succinyl-CoA | cytosol | 2.3.1.16, 2.3.1.9 | APHY01000020_1_43 or APHY01000020_1_44 | -
rxn00178_c0: Acetyl-CoA:acetyl-CoA C-acetyltransferase | 2 Acetyl-CoA ⇌ CoA + Acetoacetyl-CoA | cytosol | 2.3.1.16, 2.3.1.9 | APHY01000020_1_43 or APHY01000020_1_44 | -
rxn03861_c0: (S)-3-Hydroxybutanoyl-CoA:NADP+ oxidoreductase | 2 H+ + NADPH + Acetoacetyl-CoA → NADP + 3-Hydroxybutanoyl-CoA | cytosol | 1.1.1.157 | APHY01000015_1_21 | -
rxn03874_c0: rxn03874 | H+ + H2O + Crotonyl-CoA ⇌ 3-Hydroxybutanoyl-CoA | cytosol | 4.2.1.55 | APHY01000015_1_22 | -
rxn00676_c0: acetyl-CoA:propanoyl-CoA 2-C-acetyltransferase | Acetyl-CoA + Propionyl-CoA ⇌ CoA + 2-Methylacetoacetyl-CoA | cytosol | 2.3.1.16, 2.3.1.9 | APHY01000020_1_43 or APHY01000020_1_44 | -
rxn00874_c0: butanoyl-CoA:acetyl-CoA C-butanoyltransferase | Acetyl-CoA + Butyryl-CoA ⇌ CoA + 3-Oxohexanoyl-CoA | cytosol | 2.3.1.16, 2.3.1.9 | APHY01000020_1_43 or APHY01000020_1_44 | -
rxn02680_c0: Octanoyl-CoA:acetyl-CoA C-acyltransferase | Acetyl-CoA + Octanoyl-CoA ⇌ CoA + 3-Oxodecanoyl-CoA | cytosol | 2.3.1.16, 2.3.1.9 | APHY01000020_1_43 or APHY01000020_1_44 | -
rxn02804_c0: myristoyl-CoA:acetylCoA C-myristoyltransferase | Acetyl-CoA + Myristoyl-CoA ⇌ CoA + 3-Oxopalmitoyl-CoA | cytosol | 2.3.1.16, 2.3.1.9 | APHY01000020_1_43 or APHY01000020_1_44 | -
rxn03243_c0: Decanoyl-CoA:acetyl-CoA C-acyltransferase | Acetyl-CoA + Decanoyl-CoA ⇌ CoA + 3-Oxododecanoyl-CoA | cytosol | 2.3.1.16, 2.3.1.9 | APHY01000020_1_43 or APHY01000020_1_44 | -
rxn03248_c0: Hexanoyl-CoA:acetyl-CoA C-acyltransferase | Acetyl-CoA + Hexanoyl-CoA ⇌ CoA + 3-Oxooctanoyl-CoA | cytosol | 2.3.1.16, 2.3.1.9 | APHY01000020_1_43 or APHY01000020_1_44 | -
rxn03796_c0: rxn03796 | CoA + Benzoyl acetyl-CoA ⇌ H+ + Acetyl-CoA + Benzoyl-CoA | cytosol | 2.3.1.16, 2.3.1.9 | APHY01000020_1_43 or APHY01000020_1_44 | -
rxn05831_c0: Acyl-CoA:acetyl-CoA C-acyltransferase | Acetyl-CoA + Acyl-CoA ⇌ CoA + 3-Oxoacyl-CoA | cytosol | 2.3.1.16, 2.3.1.9 | APHY01000020_1_43 or APHY01000020_1_44 | -
rxn06510_c0: Lauroyl-CoA:acetyl-CoA C-acyltransferase | Acetyl-CoA + Lauroyl-CoA ⇌ CoA + 3-Oxotetradecanoyl-CoA | cytosol | 2.3.1.16, 2.3.1.9 | APHY01000020_1_43 or APHY01000020_1_44 | -
rxn07681_c0: rxn07681 | Acetyl-CoA + OPC6-CoA ⇌ CoA + 3-Oxo-OPC8-CoA | cytosol | 2.3.1.16, 2.3.1.9 | APHY01000020_1_43 or APHY01000020_1_44 | -
rxn07685_c0: rxn07685 | Acetyl-CoA + OPC4-CoA ⇌ CoA + 3-Oxo-OPC6-CoA | cytosol | 2.3.1.16, 2.3.1.9 | APHY01000020_1_43 or APHY01000020_1_44 | -
rxn07689_c0: rxn07689 | Acetyl-CoA + (+)-7-Isojasmonic acid CoA ⇌ CoA + 3-Oxo-OPC4-CoA | cytosol | 2.3.1.16, 2.3.1.9 | APHY01000020_1_43 or APHY01000020_1_44 | -
rxn07727_c0: rxn07727 | Acetyl-CoA + (4Z,7Z,10Z,13Z,16Z,19Z)-Docosahexaenoyl-CoA ⇌ CoA + (6Z,9Z,12Z,15Z,18Z,21Z)-3-Oxotetracosahexa-6,9,12,15,18,21-enoyl-CoA | cytosol | 2.3.1.16, 2.3.1.9 | APHY01000020_1_43 or APHY01000020_1_44 | -
rxn07743_c0: rxn07743 | Acetyl-CoA + (4Z,7Z,10Z,13Z,16Z)-Docosapentaenoyl-CoA ⇌ CoA + (6Z,9Z,12Z,15Z,18Z)-3-Oxotetracosapenta-6,9,12,15,18-enoyl-CoA | cytosol | 2.3.1.16, 2.3.1.9 | APHY01000020_1_43 or APHY01000020_1_44 | -
rxn07880_c0: 7-methyl-3-oxo-6-octenoyl-CoA:acetyl-CoA C-acyltransferase | CoA + 7-Methyl-3-oxo-6-octenoyl-CoA ⇌ Acetyl-CoA + 5-Methylhex-4-enoyl-CoA | cytosol | 2.3.1.16, 2.3.1.9 | APHY01000020_1_43 or APHY01000020_1_44 | -
rxn07884_c0: 3-methylcrotonyl-CoA:acetyl-CoA C-acyltransferase | CoA + 5-Methyl-3-oxo-4-hexenoyl-CoA ⇌ H+ + Acetyl-CoA + Dimethylacryloyl-CoA | cytosol | 2.3.1.16, 2.3.1.9 | APHY01000020_1_43 or APHY01000020_1_44 | -
rxn02167_c0: (S)-3-Hydroxybutanoyl-CoA hydro-lyase | (S)-3-Hydroxybutyryl-CoA ⇌ H2O + Crotonyl-CoA | cytosol | 4.2.1.55 | APHY01000015_1_22 | -
rxn02168_c0: (3R)-3-Hydroxybutanoyl-CoA hydro-lyase | (R)-3-Hydroxybutanoyl-CoA ⇌ H2O + Crotonyl-CoA | cytosol | 4.2.1.55 | APHY01000015_1_22 | -
rxn13420_c0: 3-Hydroxybutyryl-CoA-hydratase | H+ + H2O + Crotonyl-CoA ⇌ 3-Hydroxybutyryl-CoA | cytosol | 4.2.1.55 | APHY01000015_1_22 | -
rxn03288_c0: acetyl-CoA C-acyltransferase, putative / 3-ketoacyl-CoA thiolase, putative | CoA + 3alpha,7alpha-Dihydroxy-5beta-24-oxocholestanoyl-CoA → Propionyl-CoA + Chenodeoxyglycocholoyl-CoA | cytosol | 2.3.1.16, 2.3.1.9 | APHY01000020_1_43 or APHY01000020_1_44 | -
rxn08767_c0: 3-ketoacyl-CoA thiolase | CoA + 3-Oxostearoyl-CoA → H+ + Acetyl-CoA + Palmitoyl-CoA | cytosol | 2.3.1.16, 2.3.1.9 | APHY01000020_1_43 or APHY01000020_1_44 | -